One subsystem of R_gnavus (DriesClose/Validation-PaRMMoSaHN), a genome-scale metabolic model of an organism or community that the file does not name: 47 reactions.

- ATP + CoA + Butyrate -> PPi + H+ + AMP + Butyryl-CoA in the cytosol. Butanoate:CoA ligase (AMP-forming) (EC 6.2.1.3), no gene assigned.
- ATP + CoA + fa1 -> PPi + AMP + fa1coa in the cytosol. FACOAL140(ISO) (EC 6.2.1.3), no gene assigned.
- ATP + CoA + fa4 -> PPi + AMP + fa4coa in the cytosol. FACOAL150(anteiso) (EC 6.2.1.3), no gene assigned.
- ATP + CoA + fa3 -> PPi + AMP + fa3coa in the cytosol. FACOAL150(ISO) (EC 6.2.1.3), no gene assigned.
- ATP + CoA + fa6 -> PPi + AMP + fa6coa in the cytosol. FACOAL160(ISO) (EC 6.2.1.3), no gene assigned.
- ATP + CoA + fa12 -> PPi + AMP + fa12coa in the cytosol. FACOAL170(anteiso) (EC 6.2.1.3), no gene assigned.
- ATP + CoA + fa11 -> PPi + AMP + fa11coa in the cytosol. FACOAL170(ISO) (EC 6.2.1.3), no gene assigned.
- ATP [cytosol] + CoA [cytosol] + H+ [extracellular space] + Decanoate [extracellular space] -> PPi [cytosol] + 2 H+ [cytosol] + AMP [cytosol] + Decanoyl-CoA [cytosol]. fatty-acid-CoA ligase (decanoate transport via vectoral Co-A coupling) (EC 6.2.1.3), no gene assigned.
- H2O + Decanoyl-CoA -> H+ + CoA + Decanoate in the cytosol. decanoyl-CoA hydrolase (EC 3.1.2.2), no gene assigned.
- ATP + CoA + Decanoate -> PPi + H+ + AMP + Decanoyl-CoA in the cytosol. fatty-acid--CoA ligase (decanoate), peroxisomal (EC 6.2.1.3), no gene assigned.
- ATP [cytosol] + CoA [cytosol] + H+ [extracellular space] + ddca [extracellular space] -> PPi [cytosol] + 2 H+ [cytosol] + AMP [cytosol] + Lauroyl-CoA [cytosol]. fatty-acid-CoA ligase (dodecanoate transport via vectoral Co-A coupling) (EC 6.2.1.3), no gene assigned.
- H2O + Lauroyl-CoA -> H+ + CoA + ddca in the cytosol. lauroyl-CoA hydrolase (EC 3.1.2.2), no gene assigned.
- ATP + CoA + ddca -> PPi + H+ + AMP + Lauroyl-CoA in the cytosol. acyl-coenzyme A ligase (EC 6.2.1.3), no gene assigned.
- ATP [cytosol] + CoA [cytosol] + H+ [extracellular space] + Myristic acid [extracellular space] -> PPi [cytosol] + 2 H+ [cytosol] + AMP [cytosol] + Myristoyl-CoA [cytosol]. fatty-acid-CoA ligase (tetradecanoate transport via vectoral Co-A coupling) (EC 6.2.1.3), no gene assigned.
- H2O + Myristoyl-CoA -> H+ + CoA + Myristic acid in the cytosol. myristoyl-CoA hydrolase (EC 3.1.2.2), no gene assigned.
- ATP + CoA + Myristic acid -> PPi + H+ + AMP + Myristoyl-CoA in the cytosol. acyl-coenzyme A ligase (EC 6.2.1.3), no gene assigned.
- ATP [cytosol] + CoA [cytosol] + H+ [extracellular space] + tetradecenoate [extracellular space] -> PPi [cytosol] + H+ [cytosol] + AMP [cytosol] + Tetradecenoyl-CoA [cytosol]. fatty-acid-CoA ligase (tetradecenoate transport via vectoral Co-A coupling) (EC 6.2.1.3), no gene assigned.
- ATP [cytosol] + CoA [cytosol] + H+ [extracellular space] + Palmitate [extracellular space] -> PPi [cytosol] + 2 H+ [cytosol] + AMP [cytosol] + Palmitoyl-CoA [cytosol]. fatty-acid-CoA ligase (hexadecanoate transport via vectoral Co-A coupling) (EC 6.2.1.3), no gene assigned.
- H2O + Palmitoyl-CoA -> H+ + CoA + Palmitate in the cytosol. Palmitoyl-CoA hydrolase (EC 3.1.2.2), no gene assigned.
- ATP + CoA + Palmitate -> PPi + H+ + AMP + Palmitoyl-CoA in the cytosol. Palmitate:CoA ligase (AMP-forming) (EC 6.2.1.3), no gene assigned.
- ATP [cytosol] + CoA [cytosol] + H+ [extracellular space] + hexadecenoate [extracellular space] -> PPi [cytosol] + H+ [cytosol] + AMP [cytosol] + Hexadecenoyl-CoA [cytosol]. fatty-acid-CoA ligase (hexadecenoate transport via vectoral Co-A coupling) (EC 6.2.1.3), no gene assigned.
- ATP [cytosol] + CoA [cytosol] + H+ [extracellular space] + ocdca [extracellular space] -> PPi [cytosol] + 2 H+ [cytosol] + AMP [cytosol] + strcoa [cytosol]. fatty-acid-CoA ligase (octadecanoate transport via vectoral Co-A coupling) (EC 6.2.1.3), no gene assigned.
- H2O + strcoa -> H+ + CoA + ocdca in the cytosol. Stearoyl-CoA hydrolase (EC 3.1.2.2), no gene assigned.
- ATP + CoA + ocdca -> PPi + H+ + AMP + strcoa in the cytosol. acyl-coenzyme A ligase (EC 6.2.1.3), no gene assigned.
- ATP [cytosol] + CoA [cytosol] + H+ [extracellular space] + octadecenoate [extracellular space] -> PPi [cytosol] + H+ [cytosol] + AMP [cytosol] + Octadecenoyl-CoA [cytosol]. fatty-acid-CoA ligase (octadecenoate transport via vectoral Co-A coupling) (EC 6.2.1.3), no gene assigned.
- ATP [cytosol] + CoA [cytosol] + H+ [extracellular space] + Hexanoate [extracellular space] -> PPi [cytosol] + 2 H+ [cytosol] + AMP [cytosol] + Hexanoyl-CoA [cytosol]. fatty-acid-CoA ligase (hexanoate transport via vectoral Co-A coupling) (EC 6.2.1.3), no gene assigned.
- ATP [cytosol] + CoA [cytosol] + H+ [extracellular space] + octanoate [extracellular space] -> PPi [cytosol] + 2 H+ [cytosol] + AMP [cytosol] + Octanoyl-CoA [cytosol]. fatty-acid-CoA ligase (octanoate transport via vectoral Co-A coupling) (EC 6.2.1.3), no gene assigned.
- ATP + CoA + octanoate -> PPi + H+ + AMP + Octanoyl-CoA in the cytosol. octanoyl-CoA ligase (EC 6.2.1.3), no gene assigned.
- ATP + CoA + octadecynoate -> PPi + AMP + Octadecynoyl-CoA in the cytosol. fatty-acid--CoA ligase (octadecynoate) (EC 6.2.1.3), no gene assigned.
- ATP + CoA + Fatty acid (Iso-C16:1) <-> PPi + H+ + AMP + Iso-C16:1 CoA in the cytosol. fatty-acid--CoA ligase (Iso-C16:1) (EC 6.2.1.3), no gene assigned.
- ATP + CoA + Fatty acid (Anteiso-C17:1) <-> PPi + H+ + AMP + Anteiso-C17:1 CoA in the cytosol. fatty-acid--CoA ligase (anteiso-C17:1) (EC 6.2.1.3), no gene assigned.
- ATP + CoA + Fatty acid (Iso-C17:1) <-> PPi + H+ + AMP + Iso-C17:1 CoA in the cytosol. fatty-acid--CoA ligase (Iso-C17:1) (EC 6.2.1.3), no gene assigned.
- ATP + CoA + fa1 -> PPi + AMP + Iso-C14:0 CoA in the cytosol. fatty-acid--CoA ligase (Iso-C14:0) (EC 6.2.1.3), no gene assigned.
- ATP + CoA + fa4 -> PPi + AMP + Anteiso-C15:0 CoA in the cytosol. fatty-acid--CoA ligase (anteiso-C15:0) (EC 6.2.1.3), no gene assigned.
- ATP + CoA + fa3 -> PPi + AMP + Iso-C15:0 CoA in the cytosol. fatty-acid--CoA ligase (Iso-C15:0) (EC 6.2.1.3), no gene assigned.
- ATP + CoA + fa6 -> PPi + AMP + Iso-C16:0 CoA in the cytosol. fatty-acid--CoA ligase (Iso-C16:0) (EC 6.2.1.3), no gene assigned.
- ATP + CoA + fa11 -> PPi + AMP + Iso-C17:0 CoA in the cytosol. fatty-acid--CoA ligase (Iso-C17:0) (EC 6.2.1.3), no gene assigned.
- H2O + Icosanoyl-CoA -> 2 H+ + CoA + Arachidic acid in the cytosol. Icosanoyl-CoA hydrolase (EC 3.1.2.2), no gene assigned.
- H2O + Oleoyl-CoA -> H+ + CoA + Oleate in the cytosol. Oleoyl-CoA hydrolase (EC 3.1.2.2), no gene assigned.
- ATP + CoA + Oleate -> PPi + H+ + AMP + cis-octadec-9-enoyl-coa in the cytosol. acyl coa transferase (c18:1(c9)) (EC 6.2.1.3), no gene assigned.
- H2O + Linoleoyl-CoA -> 2 H+ + CoA + Linoleate in the cytosol. Linoleoyl-CoA hydrolase (EC 3.1.2.2), no gene assigned.
- H2O + alpha-Linolenoyl-CoA -> 2 H+ + CoA + Linolenate in the cytosol. rxn11713 (EC 3.1.2.2), no gene assigned.
- H2O + (5Z,8Z,11Z,14Z,17Z)-Icosapentaenoyl-CoA -> 2 H+ + CoA + Eicosapentaenoic acid in the cytosol. rxn11714 (EC 3.1.2.2), no gene assigned.
- H2O + (4Z,7Z,10Z,13Z,16Z,19Z)-Docosahexaenoyl-CoA -> 2 H+ + CoA + Docosahexaenoic acid in the cytosol. rxn11715 (EC 3.1.2.2), no gene assigned.
- H2O + gamma-Linolenoyl-CoA -> 2 H+ + CoA + Gamolenic acid in the cytosol. rxn11716 (EC 3.1.2.2), no gene assigned.
- H2O + 8,11,14-Icosatrienoyl-CoA -> 2 H+ + CoA + 8,11,14-Icosatrienoate in the cytosol. rxn11717 (EC 3.1.2.2), no gene assigned.
- H2O + Arachidonyl-CoA -> 2 H+ + CoA + Arachidonate in the cytosol. rxn11718 (EC 3.1.2.2), no gene assigned.

Subsystem: stearate biosynthesis I (animals and fungi)